methyl tert-butyl ether degradation in an organism or community that the file does not name
Subsystem of L_lactis_3A (DriesClose/Validation-PaRMMoSaHN), a genome-scale metabolic model of an organism or community that the file does not name. It holds 3 reactions and 3 genes.

- 2 Acetyl-CoA <-> CoA + Acetoacetyl-CoA in the cytosol. Acetyl-CoA:acetyl-CoA C-acetyltransferase (EC 2.3.1.16, 2.3.1.9), encoded by EABAIN_08110 or EABAIN_09725. KEGG R00238; MetaNetX MNXR95194.
- Acetyl-CoA + Butyryl-CoA <-> CoA + 3-Oxohexanoyl-CoA in the cytosol. butanoyl-CoA:acetyl-CoA C-butanoyltransferase (EC 2.3.1.9, 2.3.1.16), encoded by EABAIN_08110 or EABAIN_09725. KEGG R01177; MetaNetX MNXR95196.
- NAD + (2R)-3-hydroxy-2-methylpropanoate <-> H+ + NADH + (2S)-2-methyl-3-oxopropanoate in the cytosol. 3-Hydroxy-2-methylpropanoate:NAD+ oxidoreductase (EC 1.1.1.31), encoded by EABAIN_12165.

Genes: EABAIN_08110, EABAIN_09725, EABAIN_12165